AGORA2 Salmonella enterica subsp enterica serovar Enteritidis str 18569: Heme synthesis
Organism: Salmonella enterica subsp enterica serovar Enteritidis str 18569
9 reactions and 11 genes.

1. Ferrochelatase, Cytosol (FCLTc)
   Fe2+ + Protoporphyrin -> 2 H+ + Protoheme  (cytosol)
   Genes: SEE18569_RS16585

2. Heme O synthase (HEMEOS), EC 2.5.1.-
   Farnesyl diphosphate + H2O + Protoheme -> Heme O + Diphosphate  (cytosol)
   Genes: SEE18569_RS16830

3. glutamate-1-semialdehyde aminotransferase (G1SAT), EC 5.4.3.8
   L-Glutamate 1-semialdehyde <-> 5-Amino-4-oxopentanoate  (cytosol)
   Genes: SEE18569_RS17945

4. Porphobilinogen Synthase (PPBNGS), EC 4.2.1.24
   2 5-Amino-4-oxopentanoate -> 2 H2O + H+ + Porphobilinogen  (cytosol)
   Genes: SEE18569_RS17170

5. Hydroxymethylbilane Synthase (HMBS), EC 2.5.1.61, 4.3.1.8
   H2O + 4 Porphobilinogen -> Hydroxymethylbilane + 4 Ammonium  (cytosol)
   Genes: SEE18569_RS22200

6. Uroporphyrinogen-Iii Synthase (UPP3S), EC 4.2.1.75
   Hydroxymethylbilane -> H2O + Uroporphyrinogen III  (cytosol)
   Genes: (SEE18569_RS22205 or WP_000025494.1) or (WP_001272703.1 or SEE18569_RS17180)

7. Uroporphyrinogen Decarboxylase (Uroporphyrinogen Iii) (UPPDC1), EC 4.1.1.37
   4 H+ + Uroporphyrinogen III -> 4 CO2 + Coproporphyrinogen III  (cytosol)
   Genes: SEE18569_RS21050

8. Coproporphyrinogen Oxidase (O2 Required) (CPPPGO), EC 1.3.3.3
   Coproporphyrinogen III + 2 H+ + O2 -> 2 CO2 + 2 H2O + Protoporphyrinogen IX  (cytosol)
   Genes: SEE18569_RS06330

9. uroporphyrinogen decarboxylase (uroporphyrinogen I) (UPPDC2b), EC 4.1.1.37
   UroporphyrinogenI + 4 H+ -> 4 CO2 + Coproporphyrinogen I  (cytosol)
   Genes: SEE18569_RS21050

Genes: SEE18569_RS06330, SEE18569_RS16585, SEE18569_RS17945, SEE18569_RS16830, SEE18569_RS22200, SEE18569_RS17170, SEE18569_RS22205, WP_000025494.1, WP_001272703.1, SEE18569_RS17180, SEE18569_RS21050